A KEGG organism pathway
Organism: Pseudomonas fluorescens UK4 (Prokaryotes > Bacteria > other Gammaproteobacteria > Pseudomonas)
Projected from a reference pathway through KEGG orthologs, so not all of it need apply to this organism.

Reaction sequence 1 (genes listed for only part of it)
1) L-Glutamate => 4-Aminobutanoate. Reaction R00261. No gene is listed for this step.
2) 4-Aminobutanoate <=> Succinate semialdehyde. 4-Aminobutanoate + 2-Oxoglutarate <=> Succinate semialdehyde + L-Glutamate (R01648, EC 2.6.1.19). Catalysed by 4-aminobutyrate aminotransferase / (S)-3-amino-2-methylpropionate transaminase / 5-aminovalerate transaminase: HZ99_11460; 5-aminovalerate/4-aminobutyrate aminotransferase: HZ99_18770. Alternatively: 4-Aminobutanoate + Pyruvate <=> Succinate semialdehyde + L-Alanine (R10178, EC 2.6.1.96). Catalysed by 4-aminobutyrate---pyruvate transaminase: HZ99_03390.
3) Succinate semialdehyde => Succinate. Succinate semialdehyde + NAD+ + H2O <=> Succinate + NADH + H+ (R00713, EC 1.2.1.16, 1.2.1.24). Catalysed by succinate-semialdehyde dehydrogenase / glutarate-semialdehyde dehydrogenase: gabD (HZ99_00570), gabD (HZ99_03395), HZ99_13800, gabD (HZ99_18765); succinate-semialdehyde dehydrogenase: HZ99_07685. Alternatively: Succinate semialdehyde + NADP+ + H2O <=> Succinate + NADPH + H+ (R00714, EC 1.2.1.16, 1.2.1.79). Catalysed by succinate-semialdehyde dehydrogenase / glutarate-semialdehyde dehydrogenase: gabD, HZ99_13800; succinate-semialdehyde dehydrogenase: HZ99_07685.

Reaction sequence 2 (genes listed for only part of it)
1) Acetyl-CoA <=> Acetoacetyl-CoA. 2 Acetyl-CoA <=> CoA + Acetoacetyl-CoA (R00238, EC 2.3.1.9). Catalysed by acetyl-CoA C-acetyltransferase: HZ99_00995, HZ99_02635, HZ99_06495, HZ99_08960, HZ99_21300.
2) Acetoacetyl-CoA + Acetyl-CoA => (S)-3-Hydroxy-3-methylglutaryl-CoA. Reaction R01978. No gene is listed for this step.
3) (S)-3-Hydroxy-3-methylglutaryl-CoA => Acetoacetate + Acetyl-CoA. (S)-3-Hydroxy-3-methylglutaryl-CoA <=> Acetyl-CoA + Acetoacetate (R01360, EC 4.1.3.4). Catalysed by hydroxymethylglutaryl-CoA lyase: HZ99_05970, HZ99_24810.
4) Acetoacetate <=> (R)-3-Hydroxybutanoate. (R)-3-Hydroxybutanoate + NAD+ <=> Acetoacetate + NADH + H+ (R01361, EC 1.1.1.30). Catalysed by 3-hydroxybutyrate dehydrogenase: HZ99_05195.
5) From the product of step 3: Acetoacetate => Acetone. Reaction R01366. No gene is listed for this step.

Further reactions
  Acetoacetate <=> Acetoacetyl-CoA. Succinyl-CoA + Acetoacetate <=> Succinate + Acetoacetyl-CoA (R00410, EC 2.8.3.5). Catalysed by 3-oxoacid CoA-transferase subunit A: HZ99_06485; 3-oxoacid CoA-transferase subunit B: HZ99_06490.
  Acetoacetate => Acetoacetyl-CoA. ATP + Acetoacetate + CoA <=> AMP + Diphosphate + Acetoacetyl-CoA (R01357, EC 6.2.1.16). Catalysed by acetoacetyl-CoA synthetase: HZ99_05200.
  Succinate <=> Fumarate. Quinone + Succinate <=> Hydroquinone + Fumarate (R02164, EC 1.3.5.1). Catalysed by succinate dehydrogenase flavoprotein subunit: sdhA (HZ99_26220); succinate dehydrogenase iron-sulfur subunit: sdhB (HZ99_26225); succinate dehydrogenase cytochrome b subunit: HZ99_26210; succinate dehydrogenase membrane anchor subunit: HZ99_26215.
  (R)-Malate <=> Pyruvate. (R)-Malate + NAD+ <=> Pyruvate + CO2 + NADH + H+ (R00215, EC 1.1.1.83). Catalysed by tartrate dehydrogenase/decarboxylase / D-malate dehydrogenase: HZ99_00030.
  Pyruvate => (S)-2-Acetolactate. (S)-2-Acetolactate + CO2 <=> 2 Pyruvate (R00226, EC 2.2.1.6). Catalysed by acetolactate synthase I/II/III large subunit: HZ99_22415, HZ99_23290; acetolactate synthase I/III small subunit: ilvH (HZ99_22420).
  Butanoyl-CoA => Crotonoyl-CoA. Butanoyl-CoA + FAD <=> FADH2 + Crotonoyl-CoA (R01175, EC 1.3.8.1). Catalysed by butyryl-CoA dehydrogenase: HZ99_02640.
  Crotonoyl-CoA => Butanoyl-CoA. Butanoyl-CoA + NAD+ <=> Crotonoyl-CoA + NADH + H+ (R01171, EC 1.3.1.44). Catalysed by enoyl-[acyl-carrier protein] reductase / trans-2-enoyl-CoA reductase (NAD+): HZ99_07950.
  Crotonoyl-CoA <=> (S)-3-Hydroxybutanoyl-CoA. (S)-3-Hydroxybutanoyl-CoA <=> Crotonoyl-CoA + H2O (R03026, EC 4.2.1.17). Catalysed by enoyl-CoA hydratase: HZ99_02645, HZ99_03310; 3-hydroxyacyl-CoA dehydrogenase / enoyl-CoA hydratase / 3-hydroxybutyryl-CoA epimerase: HZ99_08955; 3-hydroxyacyl-CoA dehydrogenase / enoyl-CoA hydratase / 3-hydroxybutyryl-CoA epimerase / enoyl-CoA isomerase: fadB (HZ99_08155).
  (S)-3-Hydroxybutanoyl-CoA <=> Acetoacetyl-CoA. (S)-3-Hydroxybutanoyl-CoA + NAD+ <=> Acetoacetyl-CoA + NADH + H+ (R01975, EC 1.1.1.35). Catalysed by 3-hydroxyacyl-CoA dehydrogenase / enoyl-CoA hydratase / 3-hydroxybutyryl-CoA epimerase: HZ99_08955; 3-hydroxyacyl-CoA dehydrogenase / enoyl-CoA hydratase / 3-hydroxybutyryl-CoA epimerase / enoyl-CoA isomerase: fadB; 3-hydroxyacyl-CoA dehydrogenase: HZ99_25065.
  (S)-3-Hydroxybutanoyl-CoA <=> Acetoacetyl-CoA. (S)-3-Hydroxybutanoyl-CoA + NADP+ <=> Acetoacetyl-CoA + NADPH + H+ (R01976, EC 1.1.1.157). Catalysed by 3-hydroxybutyryl-CoA dehydrogenase: HZ99_03315, HZ99_25105, HZ99_27190.
  (S)-3-Hydroxybutanoyl-CoA <=> (R)-3-Hydroxybutanoyl-CoA (R03276, EC 5.1.2.3). Catalysed by 3-hydroxyacyl-CoA dehydrogenase / enoyl-CoA hydratase / 3-hydroxybutyryl-CoA epimerase: HZ99_08955; 3-hydroxyacyl-CoA dehydrogenase / enoyl-CoA hydratase / 3-hydroxybutyryl-CoA epimerase / enoyl-CoA isomerase: fadB.
  (R)-3-Hydroxybutanoyl-CoA <=> Crotonoyl-CoA. (R)-3-Hydroxybutanoyl-CoA <=> Crotonoyl-CoA + H2O (R03027, EC 4.2.1.55). Catalysed by 3-hydroxybutyryl-CoA dehydratase: HZ99_10225.
  (R)-3-Hydroxybutanoyl-CoA <=> Poly-beta-hydroxybutyrate. n (R)-3-Hydroxybutanoyl-CoA <=> Poly-beta-hydroxybutyrate + n CoA (R04254, EC 2.3.1.304). Catalysed by poly[(R)-3-hydroxyalkanoate] polymerase subunit PhaC: HZ99_20095, HZ99_20105.
  Maleic acid <=> Fumarate (R01087, EC 5.2.1.1). Catalysed by maleate isomerase: HZ99_03120, HZ99_07180.
  2-Hydroxyglutarate <=> 2-Hydroxyglutaryl-CoA. Acetyl-CoA + 2-Hydroxyglutarate <=> Acetate + 2-Hydroxyglutaryl-CoA (R04000, EC 2.8.3.12). Catalysed by glutaconate CoA-transferase, subunit A: HZ99_24550; glutaconate CoA-transferase, subunit B: HZ99_24555.
  Succinyl-CoA <=> Succinate. Succinyl-CoA + Acetate <=> Acetyl-CoA + Succinate (R10343, EC 2.8.3.18). Catalysed by succinyl-CoA:acetate CoA-transferase: HZ99_18365.

The pathway described above: Butanoate metabolism - Pseudomonas fluorescens UK4
KEGG pathway pfn00650
Class: Metabolism > Carbohydrate metabolism
